bin7.mdl (vicru93/Community-scale-metabolic-modelling-in-AD): One carbon pool by folate
Organism: an organism or community that the file does not name
5 reactions and 3 genes.
The model file names no subsystems; reactions are grouped by the subsystem or pathway that their identifiers have in BiGG, VMH, KEGG or MetaCyc, so a group may be only a fragment of its pathway.

1. 5,10-methylenetetrahydrofolate:NADP+ oxidoreductase, EC 1.5.1.5
   NADP + 5-10-Methylenetetrahydrofolate ⇌ NADPH + 5-10-Methenyltetrahydrofolate  (cytosol)
   Genes: bin7_SPAdes_re-assembly_contigs.fa_assembly.RAST.CDS.68
   Rhea 22815; KEGG R01220; MetaNetX MNXR141865, MNXR101749

2. 5,10-Methenyltetrahydrofolate 5-hydrolase(decyclizing), EC 3.5.4.9
   H2O + 5-10-Methenyltetrahydrofolate ⇌ H+ + 10-Formyltetrahydrofolate  (cytosol)
   Genes: bin7_SPAdes_re-assembly_contigs.fa_assembly.RAST.CDS.68
   Rhea 23703; KEGG R01655; MetaNetX MNXR101748

3. S-Aminomethyldihydrolipoylprotein:(6S)-tetrahydrofolate aminomethyltransferase (ammonia-forming), EC 2.1.2.10
   H2O + 5-10-Methenyltetrahydrofolate ⇌ H+ + 5-Formyltetrahydrofolate  (cytosol)
   Genes: bin7_SPAdes_re-assembly_contigs.fa_assembly.RAST.CDS.69 and bin7_SPAdes_re-assembly_contigs.fa_assembly.RAST.CDS.69_mRNA
   KEGG R02300; MetaNetX MNXR99614

4. 5-methyltetrahydrofolate:NADP+ oxidoreductase, EC 1.5.1.20
   NADPH + H+ + 5-10-Methylenetetrahydrofolate → NADP + 5-Methyltetrahydrofolate  (cytosol)
   Rhea 19820; KEGG R01224; MetaNetX MNXR141868, MNXR101752

5. 5,6,7,8-tetrahydrofolate:NADP+ oxidoreductase, EC 1.5.1.3
   2 NADPH + 2 H+ + Folate → 2 NADP + Tetrahydrofolate  (cytosol)
   KEGG R00940; MetaNetX MNXR139013

Genes: bin7_SPAdes_re-assembly_contigs.fa_assembly.RAST.CDS.68, bin7_SPAdes_re-assembly_contigs.fa_assembly.RAST.CDS.69, bin7_SPAdes_re-assembly_contigs.fa_assembly.RAST.CDS.69_mRNA